Model Exported from COBRA Toolbox (emilpaulitz/PCM): Plastoquinone biosynthesis
Organism: an organism or community that the file does not name
10 reactions and 6 genes.

- alpha-Ketoglutarate, 2-Oxoglutarate + H+, proton + L-Tyrosine -> Glutamate + 3-(4-Hydroxyphenyl)pyruvate in the chloroplast. L-tyrosine:2-oxoglutarate aminotransferase, encoded by ATBur_0_1G64140.
- Glutamate + 3-(4-Hydroxyphenyl)pyruvate -> alpha-Ketoglutarate, 2-Oxoglutarate + H+, proton + L-Tyrosine in the chloroplast. L-tyrosine:2-oxoglutarate aminotransferase (reversible), encoded by ATBur_0_1G64140.
- alpha-Ketoglutarate, 2-Oxoglutarate + H+, proton + L-Tyrosine -> Glutamate + 3-(4-Hydroxyphenyl)pyruvate in the chloroplast. L-tyrosine:2-oxoglutarate aminotransferase, encoded by ATBur_0_2G21850.
- Glutamate + 3-(4-Hydroxyphenyl)pyruvate -> alpha-Ketoglutarate, 2-Oxoglutarate + H+, proton + L-Tyrosine in the chloroplast. L-tyrosine:2-oxoglutarate aminotransferase (reversible), encoded by ATBur_0_2G21850.
- alpha-Ketoglutarate, 2-Oxoglutarate + H+, proton + L-Tyrosine -> Glutamate + 3-(4-Hydroxyphenyl)pyruvate in the chloroplast. L-tyrosine:2-oxoglutarate aminotransferase, encoded by ATBur_0_4G39080.
- Glutamate + 3-(4-Hydroxyphenyl)pyruvate -> alpha-Ketoglutarate, 2-Oxoglutarate + H+, proton + L-Tyrosine in the chloroplast. L-tyrosine:2-oxoglutarate aminotransferase (reversible), encoded by ATBur_0_4G39080.
- Diphosphate, Pyrophosphate + 3 H+, proton + 2-Methyl-6-solanyl-1,4-benzoquinol + CO2, carbon dioxide -> Homogentisate + all-trans-Nonaprenyl diphosphate in the chloroplast. all-trans-nonaprenyl-diphosphate:homogentisate nonaprenyltransferase (decarboxylating); 2.5.1.117 (reversible), encoded by ATBur_0_3G20830.
- Homogentisate + all-trans-Nonaprenyl diphosphate -> Diphosphate, Pyrophosphate + 3 H+, proton + 2-Methyl-6-solanyl-1,4-benzoquinol + CO2, carbon dioxide in the chloroplast. all-trans-nonaprenyl-diphosphate:homogentisate nonaprenyltransferase (decarboxylating); 2.5.1.117, encoded by ATBur_0_3G20830.
- 2-Methyl-6-solanyl-1,4-benzoquinol + S-Adenosylmethionine -> H+, proton + Plastoquinol-9 + Adenosylhomocysteine in the chloroplast. S-adenosyl-L-methionine:2-methyl-6-solanyl-1,4-benzoquinol C3-methyltransferase, encoded by ATBur_0_3G58160.
- O2, oxygen + 3-(4-Hydroxyphenyl)pyruvate -> Homogentisate + CO2, carbon dioxide in the chloroplast. 4-hydroxyphenylpyruvate:oxygen oxidoreductase (hydroxylating,decarboxylating); 1.13.11.27, encoded by At1g06570.